Bacteria_sp_5 (MetabioinfomicsLab/Sanguineti_2025_code): L-tryptophan degradation X (mammalian, via tryptamine)
Organism: an organism or community that the file does not name
4 reactions and 1 gene.

- H2O + NADP + 2,5-Dioxopentanoate ⇌ 2 H+ + NADPH + 2-Oxoglutarate in the cytosol. 2,5-dioxopentanoate:NADP+ 5-oxidoreductase (EC 1.2.1.26), encoded by mca_mca_bin_89263_contig_118634_1313_3. KEGG R00264; MetaNetX MNXR106443.
- 2 H+ + NADH + beta-Alanine ⇌ H2O + NAD + 3-Aminopropanal in the cytosol. 3-aminopropanal:NAD+ oxidoreductase (EC 1.2.1.19, 1.5.1.35), encoded by mca_mca_bin_89263_contig_118634_1313_3. KEGG R00904; MetaNetX MNXR95748.
- H2O + NAD + 4-Aminobutanal → 2 H+ + NADH + GABA in the cytosol. 4-aminobutanal:NAD+ 1-oxidoreductase (EC 1.2.1.19, 1.5.1.35), encoded by mca_mca_bin_89263_contig_118634_1313_3. KEGG R02549; MetaNetX MNXR95191.
- H2O + NAD + 4-Trimethylammoniobutanal ⇌ 2 H+ + NADH + gamma-butyrobetaine in the cytosol. 4-Trimethylammoniobutanal:NAD+ 1-oxidoreductase (EC 1.2.1.47), encoded by mca_mca_bin_89263_contig_118634_1313_3. KEGG R03283; MetaNetX MNXR108074.